A KEGG organism pathway
Organism: Streptococcus pneumoniae ATCC 700669 (serotype 23F ST81 lineage) (Prokaryotes > Bacteria > Bacilli > Streptococcus)
Genes are placed on KEGG's reference pathway by orthology. The organism may not use every step.

Genes:
* eno (SPN23F10490): enolase [K01689; EC 4.2.1.11]
* pnpA (SPN23F05310): polyribonucleotide nucleotidyltransferase [K00962; EC 2.7.7.8]
* rnr (SPN23F08990): putative exoribonuclease R [K12573; EC 3.1.13.1]
* SPN23F16010: DEAD box helicase family protein [K05592; EC 5.6.2.7]
* SPN23F17420: putative phosphohydrolase [K18682; EC 3.1.-.-]
* SPN23F01350: metallo-beta-lactamase superfamily protein [K12574; EC 3.1.-.-]
* SPN23F05520: metallo-beta-lactamase superfamily protein [K12574; EC 3.1.-.-]
* pfk (SPN23F08180): 6-phosphofructokinase [K00850; EC 2.7.1.11]
* dnaK (SPN23F04680): chaperone protein DnaK (heat shock protein 70) [K04043]
* groEL (SPN23F19300): 60 kDa chaperonin [K04077; EC 5.6.1.7]

The pathway described above: RNA degradation - Streptococcus pneumoniae ATCC 700669 (serotype 23F ST81 lineage)
KEGG pathway sne03018
Class: Genetic Information Processing > Folding, sorting and degradation

The correct processing, quality control and turnover of cellular RNA molecules are critical to many aspects in the expression of genetic information. In eukaryotes, two major pathways of mRNA decay exist and both pathways are initiated by poly(A) shortening of the mRNA. In the 5' to 3' pathway, this is followed by decapping which then permits the 5' to 3' exonucleolytic degradation of transcripts. In the 3' to 5' pathway, the exosome, a large multisubunit complex, plays a key role. The exosome exists in archaeal cells, too. In bacteria, endoribonuclease E, a key enzyme involved in RNA decay and processing, organizes a protein complex called degradosome. RNase E or R interacts with the phosphate-dependent exoribonuclease polynucleotide phosphorylase, DEAD-box helicases, and additional factors in the RNA-degrading complex.
